Fatty acid metabolism - Saliniradius amylolyticus
KEGG pathway salh01212
Organism: Saliniradius amylolyticus (Prokaryotes > Bacteria > other Gammaproteobacteria > Saliniradius)
The steps and any description are KEGG's general ones. This genome's genes are matched to them by orthology.
Class: Pathway map

[Fatty acid biosynthesis, elongation (module M00083, complete in this genome)]
Step 1: Acetyl-[acyl-carrier protein] + Malonyl-[acyl-carrier protein] => Acetoacetyl-[acp]. Acetyl-[acyl-carrier protein] + Malonyl-[acyl-carrier protein] <=> Acetoacetyl-[acp] + CO2 + Acyl-carrier protein (R04355, EC 2.3.1.179, 2.3.1.41). Catalysed by 3-oxoacyl-[acyl-carrier-protein] synthase I: fabB (HMF8227_01957); 3-oxoacyl-[acyl-carrier-protein] synthase II: fabF (HMF8227_01548).
Step 2: Acetoacetyl-[acp] => (3R)-3-Hydroxybutanoyl-[acyl-carrier protein]. (3R)-3-Hydroxybutanoyl-[acyl-carrier protein] + NADP+ <=> Acetoacetyl-[acp] + NADPH + H+ (R04533, EC 1.1.1.100). Catalysed by 3-oxoacyl-[acyl-carrier protein] reductase: fabG (HMF8227_01550), butA (HMF8227_01598), idnO (HMF8227_01763).
Step 3: (3R)-3-Hydroxybutanoyl-[acyl-carrier protein] => But-2-enoyl-[acyl-carrier protein]. (3R)-3-Hydroxybutanoyl-[acyl-carrier protein] <=> But-2-enoyl-[acyl-carrier protein] + H2O (R04428, EC 4.2.1.59). Catalysed by 3-hydroxyacyl-[acyl-carrier protein] dehydratase / trans-2-decenoyl-[acyl-carrier protein] isomerase: fabA (HMF8227_01430); 3-hydroxyacyl-[acyl-carrier-protein] dehydratase: fabZ (HMF8227_02143).
Step 4: But-2-enoyl-[acyl-carrier protein] => Butyryl-[acp]. Butyryl-[acp] + NAD+ <=> But-2-enoyl-[acyl-carrier protein] + NADH + H+ (R04429, EC 1.3.1.9). Catalysed by enoyl-[acyl-carrier protein] reductase / trans-2-enoyl-CoA reductase (NAD+): fabV (HMF8227_00458).
Step 5: Butyryl-[acp] + Malonyl-[acyl-carrier protein] => 3-Oxohexanoyl-[acp]. Butyryl-[acp] + Malonyl-[acyl-carrier protein] <=> 3-Oxohexanoyl-[acp] + CO2 + Acyl-carrier protein (R04952, EC 2.3.1.179, 2.3.1.41). Catalysed by 3-oxoacyl-[acyl-carrier-protein] synthase I: fabB; 3-oxoacyl-[acyl-carrier-protein] synthase II: fabF.
Step 6: 3-Oxohexanoyl-[acp] => (3R)-3-Hydroxyhexanoyl-[acyl-carrier protein]. (3R)-3-Hydroxyhexanoyl-[acyl-carrier protein] + NADP+ <=> 3-Oxohexanoyl-[acp] + NADPH + H+ (R04953, EC 1.1.1.100). Catalysed by 3-oxoacyl-[acyl-carrier protein] reductase: fabG, butA, idnO.
Step 7: (3R)-3-Hydroxyhexanoyl-[acyl-carrier protein] => trans-Hex-2-enoyl-[acp]. (3R)-3-Hydroxyhexanoyl-[acyl-carrier protein] <=> trans-Hex-2-enoyl-[acp] + H2O (R04954, EC 4.2.1.59). Catalysed by 3-hydroxyacyl-[acyl-carrier protein] dehydratase / trans-2-decenoyl-[acyl-carrier protein] isomerase: fabA; 3-hydroxyacyl-[acyl-carrier-protein] dehydratase: fabZ.
Step 8: trans-Hex-2-enoyl-[acp] => Hexanoyl-[acp]. Hexanoyl-[acp] + NAD+ <=> trans-Hex-2-enoyl-[acp] + NADH + H+ (R04955, EC 1.3.1.9). Catalysed by enoyl-[acyl-carrier protein] reductase / trans-2-enoyl-CoA reductase (NAD+): fabV.
Step 9: Hexanoyl-[acp] + Malonyl-[acyl-carrier protein] => 3-Oxooctanoyl-[acp]. Hexanoyl-[acp] + Malonyl-[acyl-carrier protein] <=> 3-Oxooctanoyl-[acp] + CO2 + Acyl-carrier protein (R04957, EC 2.3.1.179, 2.3.1.41). Catalysed by 3-oxoacyl-[acyl-carrier-protein] synthase I: fabB; 3-oxoacyl-[acyl-carrier-protein] synthase II: fabF.
Step 10: 3-Oxooctanoyl-[acp] => (3R)-3-Hydroxyoctanoyl-[acyl-carrier protein]. (3R)-3-Hydroxyoctanoyl-[acyl-carrier protein] + NADP+ <=> 3-Oxooctanoyl-[acp] + NADPH + H+ (R04536, EC 1.1.1.100). Catalysed by 3-oxoacyl-[acyl-carrier protein] reductase: fabG, butA, idnO.
Step 11: (3R)-3-Hydroxyoctanoyl-[acyl-carrier protein] => trans-Oct-2-enoyl-[acp]. (3R)-3-Hydroxyoctanoyl-[acyl-carrier protein] <=> trans-Oct-2-enoyl-[acp] + H2O (R04537, EC 4.2.1.59). Catalysed by 3-hydroxyacyl-[acyl-carrier protein] dehydratase / trans-2-decenoyl-[acyl-carrier protein] isomerase: fabA; 3-hydroxyacyl-[acyl-carrier-protein] dehydratase: fabZ.
Step 12: trans-Oct-2-enoyl-[acp] => Octanoyl-[acp]. Octanoyl-[acp] + NAD+ <=> trans-Oct-2-enoyl-[acp] + NADH + H+ (R04958, EC 1.3.1.9). Catalysed by enoyl-[acyl-carrier protein] reductase / trans-2-enoyl-CoA reductase (NAD+): fabV.
Step 13: Octanoyl-[acp] + Malonyl-[acyl-carrier protein] => 3-Oxodecanoyl-[acp]. Octanoyl-[acp] + Malonyl-[acyl-carrier protein] <=> 3-Oxodecanoyl-[acp] + CO2 + Acyl-carrier protein (R04960, EC 2.3.1.179, 2.3.1.41). Catalysed by 3-oxoacyl-[acyl-carrier-protein] synthase I: fabB; 3-oxoacyl-[acyl-carrier-protein] synthase II: fabF.
Step 14: 3-Oxodecanoyl-[acp] => (3R)-3-Hydroxydecanoyl-[acyl-carrier protein]. (3R)-3-Hydroxydecanoyl-[acyl-carrier protein] + NADP+ <=> 3-Oxodecanoyl-[acp] + NADPH (R04534, EC 1.1.1.100). Catalysed by 3-oxoacyl-[acyl-carrier protein] reductase: fabG, butA, idnO.
Step 15: (3R)-3-Hydroxydecanoyl-[acyl-carrier protein] => trans-Dec-2-enoyl-[acp]. (3R)-3-Hydroxydecanoyl-[acyl-carrier protein] <=> trans-Dec-2-enoyl-[acp] + H2O (R04535, EC 4.2.1.59). Catalysed by 3-hydroxyacyl-[acyl-carrier protein] dehydratase / trans-2-decenoyl-[acyl-carrier protein] isomerase: fabA; 3-hydroxyacyl-[acyl-carrier-protein] dehydratase: fabZ.
Step 16: trans-Dec-2-enoyl-[acp] => Decanoyl-[acp]. Decanoyl-[acp] + NAD+ <=> trans-Dec-2-enoyl-[acp] + NADH + H+ (R04961, EC 1.3.1.9). Catalysed by enoyl-[acyl-carrier protein] reductase / trans-2-enoyl-CoA reductase (NAD+): fabV.
Step 17: Decanoyl-[acp] + Malonyl-[acyl-carrier protein] => 3-Oxododecanoyl-[acp]. Decanoyl-[acp] + Malonyl-[acyl-carrier protein] <=> 3-Oxododecanoyl-[acp] + CO2 + Acyl-carrier protein (R04963, EC 2.3.1.179, 2.3.1.41). Catalysed by 3-oxoacyl-[acyl-carrier-protein] synthase I: fabB; 3-oxoacyl-[acyl-carrier-protein] synthase II: fabF.
Step 18: 3-Oxododecanoyl-[acp] => (3R)-3-Hydroxydodecanoyl-[acyl-carrier protein]. (3R)-3-Hydroxydodecanoyl-[acyl-carrier protein] + NADP+ <=> 3-Oxododecanoyl-[acp] + NADPH + H+ (R04964, EC 1.1.1.100). Catalysed by 3-oxoacyl-[acyl-carrier protein] reductase: fabG, butA, idnO.
Step 19: (3R)-3-Hydroxydodecanoyl-[acyl-carrier protein] => trans-Dodec-2-enoyl-[acp]. (3R)-3-Hydroxydodecanoyl-[acyl-carrier protein] <=> trans-Dodec-2-enoyl-[acp] + H2O (R04965, EC 4.2.1.59). Catalysed by 3-hydroxyacyl-[acyl-carrier protein] dehydratase / trans-2-decenoyl-[acyl-carrier protein] isomerase: fabA; 3-hydroxyacyl-[acyl-carrier-protein] dehydratase: fabZ.
Step 20: trans-Dodec-2-enoyl-[acp] => Dodecanoyl-[acyl-carrier protein]. Dodecanoyl-[acyl-carrier protein] + NAD+ <=> trans-Dodec-2-enoyl-[acp] + NADH + H+ (R04724, EC 1.3.1.9). Catalysed by enoyl-[acyl-carrier protein] reductase / trans-2-enoyl-CoA reductase (NAD+): fabV.
Step 21: Dodecanoyl-[acyl-carrier protein] + Malonyl-[acyl-carrier protein] => 3-Oxotetradecanoyl-[acp]. Dodecanoyl-[acyl-carrier protein] + Malonyl-[acyl-carrier protein] <=> 3-Oxotetradecanoyl-[acp] + CO2 + Acyl-carrier protein (R04726, EC 2.3.1.179, 2.3.1.41). Catalysed by 3-oxoacyl-[acyl-carrier-protein] synthase I: fabB; 3-oxoacyl-[acyl-carrier-protein] synthase II: fabF.
Step 22: 3-Oxotetradecanoyl-[acp] => (3R)-3-Hydroxytetradecanoyl-[acyl-carrier protein]. (3R)-3-Hydroxytetradecanoyl-[acyl-carrier protein] + NADP+ <=> 3-Oxotetradecanoyl-[acp] + NADPH + H+ (R04566, EC 1.1.1.100). Catalysed by 3-oxoacyl-[acyl-carrier protein] reductase: fabG, butA, idnO.
Step 23: (3R)-3-Hydroxytetradecanoyl-[acyl-carrier protein] => trans-Tetradec-2-enoyl-[acp]. (3R)-3-Hydroxytetradecanoyl-[acyl-carrier protein] <=> trans-Tetradec-2-enoyl-[acp] + H2O (R04568, EC 4.2.1.59). Catalysed by 3-hydroxyacyl-[acyl-carrier protein] dehydratase / trans-2-decenoyl-[acyl-carrier protein] isomerase: fabA; 3-hydroxyacyl-[acyl-carrier-protein] dehydratase: fabZ.
Step 24: trans-Tetradec-2-enoyl-[acp] => Tetradecanoyl-[acp]. Tetradecanoyl-[acp] + NAD+ <=> trans-Tetradec-2-enoyl-[acp] + NADH + H+ (R04966, EC 1.3.1.9). Catalysed by enoyl-[acyl-carrier protein] reductase / trans-2-enoyl-CoA reductase (NAD+): fabV.
Step 25: Tetradecanoyl-[acp] + Malonyl-[acyl-carrier protein] => 3-Oxohexadecanoyl-[acp]. Tetradecanoyl-[acp] + Malonyl-[acyl-carrier protein] <=> 3-Oxohexadecanoyl-[acp] + CO2 + Acyl-carrier protein (R04968, EC 2.3.1.179, 2.3.1.41). Catalysed by 3-oxoacyl-[acyl-carrier-protein] synthase I: fabB; 3-oxoacyl-[acyl-carrier-protein] synthase II: fabF.
Step 26: 3-Oxohexadecanoyl-[acp] => (3R)-3-Hydroxypalmitoyl-[acyl-carrier protein]. (3R)-3-Hydroxypalmitoyl-[acyl-carrier protein] + NADP+ <=> 3-Oxohexadecanoyl-[acp] + NADPH + H+ (R04543, EC 1.1.1.100). Catalysed by 3-oxoacyl-[acyl-carrier protein] reductase: fabG, butA, idnO.
Step 27: (3R)-3-Hydroxypalmitoyl-[acyl-carrier protein] => trans-Hexadec-2-enoyl-[acp]. (3R)-3-Hydroxypalmitoyl-[acyl-carrier protein] <=> trans-Hexadec-2-enoyl-[acp] + H2O (R04544, EC 4.2.1.59). Catalysed by 3-hydroxyacyl-[acyl-carrier protein] dehydratase / trans-2-decenoyl-[acyl-carrier protein] isomerase: fabA; 3-hydroxyacyl-[acyl-carrier-protein] dehydratase: fabZ.
Step 28: trans-Hexadec-2-enoyl-[acp] => Hexadecanoyl-[acp]. Hexadecanoyl-[acp] + NAD+ <=> trans-Hexadec-2-enoyl-[acp] + NADH + H+ (R04969, EC 1.3.1.9). Catalysed by enoyl-[acyl-carrier protein] reductase / trans-2-enoyl-CoA reductase (NAD+): fabV.

[beta-Oxidation (module M00087, complete in this genome)]
Step 1: Palmitoyl-CoA => trans-Hexadec-2-enoyl-CoA. Palmitoyl-CoA + FAD <=> trans-Hexadec-2-enoyl-CoA + FADH2 (R01279, EC 1.3.8.7, 1.3.99.-). Catalysed by acyl-CoA dehydrogenase: HMF8227_01912; acyl-CoA dehydrogenase: fadE (HMF8227_01379), HMF8227_01713.
Step 2: trans-Hexadec-2-enoyl-CoA <=> (S)-3-Hydroxyhexadecanoyl-CoA. (S)-3-Hydroxyhexadecanoyl-CoA <=> trans-Hexadec-2-enoyl-CoA + H2O (R04738, EC 4.2.1.17). Catalysed by 3-hydroxyacyl-CoA dehydrogenase / enoyl-CoA hydratase / 3-hydroxybutyryl-CoA epimerase: fadJ (HMF8227_01905); 3-hydroxyacyl-CoA dehydrogenase / enoyl-CoA hydratase / 3-hydroxybutyryl-CoA epimerase / enoyl-CoA isomerase: fadB (HMF8227_02840).
Step 3: (S)-3-Hydroxyhexadecanoyl-CoA <=> 3-Oxopalmitoyl-CoA. (S)-3-Hydroxyhexadecanoyl-CoA + NAD+ <=> 3-Oxopalmitoyl-CoA + NADH + H+ (R04737, EC 1.1.1.35). Catalysed by 3-hydroxyacyl-CoA dehydrogenase / enoyl-CoA hydratase / 3-hydroxybutyryl-CoA epimerase: fadJ; 3-hydroxyacyl-CoA dehydrogenase / enoyl-CoA hydratase / 3-hydroxybutyryl-CoA epimerase / enoyl-CoA isomerase: fadB.
Step 4: 3-Oxopalmitoyl-CoA <=> Tetradecanoyl-CoA + Acetyl-CoA. Tetradecanoyl-CoA + Acetyl-CoA <=> CoA + 3-Oxopalmitoyl-CoA (R03991, EC 2.3.1.16). Catalysed by acetyl-CoA acyltransferase: fadA (HMF8227_01906), HMF8227_02839.
Step 5: Tetradecanoyl-CoA => trans-Tetradec-2-enoyl-CoA. Tetradecanoyl-CoA + FAD <=> trans-Tetradec-2-enoyl-CoA + FADH2 (R03990, EC 1.3.8.7, 1.3.99.-). Catalysed by acyl-CoA dehydrogenase: HMF8227_01912; acyl-CoA dehydrogenase: fadE, HMF8227_01713.
Step 6: trans-Tetradec-2-enoyl-CoA <=> (S)-3-Hydroxytetradecanoyl-CoA. (S)-3-Hydroxytetradecanoyl-CoA <=> trans-Tetradec-2-enoyl-CoA + H2O (R04740, EC 4.2.1.17). Catalysed by 3-hydroxyacyl-CoA dehydrogenase / enoyl-CoA hydratase / 3-hydroxybutyryl-CoA epimerase: fadJ; 3-hydroxyacyl-CoA dehydrogenase / enoyl-CoA hydratase / 3-hydroxybutyryl-CoA epimerase / enoyl-CoA isomerase: fadB.
Step 7: (S)-3-Hydroxytetradecanoyl-CoA <=> 3-Oxotetradecanoyl-CoA. (S)-3-Hydroxytetradecanoyl-CoA + NAD+ <=> 3-Oxotetradecanoyl-CoA + NADH (R04739, EC 1.1.1.35). Catalysed by 3-hydroxyacyl-CoA dehydrogenase / enoyl-CoA hydratase / 3-hydroxybutyryl-CoA epimerase: fadJ; 3-hydroxyacyl-CoA dehydrogenase / enoyl-CoA hydratase / 3-hydroxybutyryl-CoA epimerase / enoyl-CoA isomerase: fadB.
Step 8: 3-Oxotetradecanoyl-CoA <=> Lauroyl-CoA + Acetyl-CoA. Lauroyl-CoA + Acetyl-CoA <=> CoA + 3-Oxotetradecanoyl-CoA (R03858, EC 2.3.1.16). Catalysed by acetyl-CoA acyltransferase: fadA, HMF8227_02839.
Step 9: Lauroyl-CoA => 2-trans-Dodecenoyl-CoA. Lauroyl-CoA + FAD <=> 2-trans-Dodecenoyl-CoA + FADH2 (R03857, EC 1.3.8.7, 1.3.99.-). Catalysed by acyl-CoA dehydrogenase: HMF8227_01912; acyl-CoA dehydrogenase: fadE, HMF8227_01713.
Step 10: 2-trans-Dodecenoyl-CoA <=> (S)-3-Hydroxydodecanoyl-CoA. (S)-3-Hydroxydodecanoyl-CoA <=> 2-trans-Dodecenoyl-CoA + H2O (R04170, EC 4.2.1.17). Catalysed by 3-hydroxyacyl-CoA dehydrogenase / enoyl-CoA hydratase / 3-hydroxybutyryl-CoA epimerase: fadJ; 3-hydroxyacyl-CoA dehydrogenase / enoyl-CoA hydratase / 3-hydroxybutyryl-CoA epimerase / enoyl-CoA isomerase: fadB.
Step 11: (S)-3-Hydroxydodecanoyl-CoA <=> 3-Oxododecanoyl-CoA. (S)-3-Hydroxydodecanoyl-CoA + NAD+ <=> 3-Oxododecanoyl-CoA + NADH + H+ (R04741, EC 1.1.1.35). Catalysed by 3-hydroxyacyl-CoA dehydrogenase / enoyl-CoA hydratase / 3-hydroxybutyryl-CoA epimerase: fadJ; 3-hydroxyacyl-CoA dehydrogenase / enoyl-CoA hydratase / 3-hydroxybutyryl-CoA epimerase / enoyl-CoA isomerase: fadB.
Step 12: 3-Oxododecanoyl-CoA <=> Decanoyl-CoA + Acetyl-CoA. Decanoyl-CoA + Acetyl-CoA <=> CoA + 3-Oxododecanoyl-CoA (R04742, EC 2.3.1.16). Catalysed by acetyl-CoA acyltransferase: fadA, HMF8227_02839.
Step 13: Decanoyl-CoA => trans-Dec-2-enoyl-CoA. Decanoyl-CoA + FAD <=> trans-Dec-2-enoyl-CoA + FADH2 (R04754, EC 1.3.8.7, 1.3.99.-). Catalysed by acyl-CoA dehydrogenase: HMF8227_01912; acyl-CoA dehydrogenase: fadE, HMF8227_01713.
Step 14: trans-Dec-2-enoyl-CoA <=> (S)-Hydroxydecanoyl-CoA. (S)-Hydroxydecanoyl-CoA <=> trans-Dec-2-enoyl-CoA + H2O (R04744, EC 4.2.1.17). Catalysed by 3-hydroxyacyl-CoA dehydrogenase / enoyl-CoA hydratase / 3-hydroxybutyryl-CoA epimerase: fadJ; 3-hydroxyacyl-CoA dehydrogenase / enoyl-CoA hydratase / 3-hydroxybutyryl-CoA epimerase / enoyl-CoA isomerase: fadB.
Step 15: (S)-Hydroxydecanoyl-CoA <=> 3-Oxodecanoyl-CoA. Reaction R04743. No gene is listed for this step.
Step 16: 3-Oxodecanoyl-CoA <=> Octanoyl-CoA + Acetyl-CoA. Octanoyl-CoA + Acetyl-CoA <=> CoA + 3-Oxodecanoyl-CoA (R03778, EC 2.3.1.16). Catalysed by acetyl-CoA acyltransferase: fadA, HMF8227_02839.
Step 17: Octanoyl-CoA => trans-Oct-2-enoyl-CoA. Octanoyl-CoA + FAD <=> trans-Oct-2-enoyl-CoA + FADH2 (R03777, EC 1.3.8.7, 1.3.99.-). Catalysed by acyl-CoA dehydrogenase: HMF8227_01912; acyl-CoA dehydrogenase: fadE, HMF8227_01713.
Step 18: trans-Oct-2-enoyl-CoA <=> (S)-3-Hydroxyoctanoyl-CoA. (S)-3-Hydroxyoctanoyl-CoA <=> trans-Oct-2-enoyl-CoA + H2O (R04746, EC 4.2.1.17). Catalysed by 3-hydroxyacyl-CoA dehydrogenase / enoyl-CoA hydratase / 3-hydroxybutyryl-CoA epimerase: fadJ; 3-hydroxyacyl-CoA dehydrogenase / enoyl-CoA hydratase / 3-hydroxybutyryl-CoA epimerase / enoyl-CoA isomerase: fadB.
Step 19: (S)-3-Hydroxyoctanoyl-CoA <=> 3-Oxooctanoyl-CoA. (S)-3-Hydroxyoctanoyl-CoA + NAD+ <=> 3-Oxooctanoyl-CoA + NADH + H+ (R04745, EC 1.1.1.35). Catalysed by 3-hydroxyacyl-CoA dehydrogenase / enoyl-CoA hydratase / 3-hydroxybutyryl-CoA epimerase: fadJ; 3-hydroxyacyl-CoA dehydrogenase / enoyl-CoA hydratase / 3-hydroxybutyryl-CoA epimerase / enoyl-CoA isomerase: fadB.
Step 20: 3-Oxooctanoyl-CoA <=> Hexanoyl-CoA + Acetyl-CoA. Hexanoyl-CoA + Acetyl-CoA <=> CoA + 3-Oxooctanoyl-CoA (R04747, EC 2.3.1.16). Catalysed by acetyl-CoA acyltransferase: fadA, HMF8227_02839.
Step 21: Hexanoyl-CoA => trans-Hex-2-enoyl-CoA. Hexanoyl-CoA + FAD <=> trans-Hex-2-enoyl-CoA + FADH2 (R04751, EC 1.3.8.7, 1.3.99.-). Catalysed by acyl-CoA dehydrogenase: HMF8227_01912; acyl-CoA dehydrogenase: fadE, HMF8227_01713.
Step 22: trans-Hex-2-enoyl-CoA <=> (S)-Hydroxyhexanoyl-CoA. (S)-Hydroxyhexanoyl-CoA <=> trans-Hex-2-enoyl-CoA + H2O (R04749, EC 4.2.1.17). Catalysed by 3-hydroxyacyl-CoA dehydrogenase / enoyl-CoA hydratase / 3-hydroxybutyryl-CoA epimerase: fadJ; 3-hydroxyacyl-CoA dehydrogenase / enoyl-CoA hydratase / 3-hydroxybutyryl-CoA epimerase / enoyl-CoA isomerase: fadB.
Step 23: (S)-Hydroxyhexanoyl-CoA <=> 3-Oxohexanoyl-CoA. (S)-Hydroxyhexanoyl-CoA + NAD+ <=> 3-Oxohexanoyl-CoA + NADH + H+ (R04748, EC 1.1.1.35). Catalysed by 3-hydroxyacyl-CoA dehydrogenase / enoyl-CoA hydratase / 3-hydroxybutyryl-CoA epimerase: fadJ; 3-hydroxyacyl-CoA dehydrogenase / enoyl-CoA hydratase / 3-hydroxybutyryl-CoA epimerase / enoyl-CoA isomerase: fadB.
Step 24: 3-Oxohexanoyl-CoA <=> Butanoyl-CoA + Acetyl-CoA. Acetyl-CoA + Butanoyl-CoA <=> CoA + 3-Oxohexanoyl-CoA (R01177, EC 2.3.1.16, 2.3.1.9). Catalysed by acetyl-CoA C-acetyltransferase: atoB (HMF8227_00690), HMF8227_01315; acetyl-CoA acyltransferase: fadA, HMF8227_02839.
Step 25: Butanoyl-CoA <=> Crotonoyl-CoA. Butanoyl-CoA + FAD <=> FADH2 + Crotonoyl-CoA (R01175, EC 1.3.8.7, 1.3.99.-). Catalysed by acyl-CoA dehydrogenase: HMF8227_01912; acyl-CoA dehydrogenase: fadE, HMF8227_01713.
Step 26: Crotonoyl-CoA <=> (S)-3-Hydroxybutanoyl-CoA. (S)-3-Hydroxybutanoyl-CoA <=> Crotonoyl-CoA + H2O (R03026, EC 4.2.1.17). Catalysed by 3-hydroxyacyl-CoA dehydrogenase / enoyl-CoA hydratase / 3-hydroxybutyryl-CoA epimerase: fadJ; 3-hydroxyacyl-CoA dehydrogenase / enoyl-CoA hydratase / 3-hydroxybutyryl-CoA epimerase / enoyl-CoA isomerase: fadB.
Step 27: (S)-3-Hydroxybutanoyl-CoA <=> Acetoacetyl-CoA. (S)-3-Hydroxybutanoyl-CoA + NAD+ <=> Acetoacetyl-CoA + NADH + H+ (R01975, EC 1.1.1.35). Catalysed by 3-hydroxyacyl-CoA dehydrogenase / enoyl-CoA hydratase / 3-hydroxybutyryl-CoA epimerase: fadJ; 3-hydroxyacyl-CoA dehydrogenase / enoyl-CoA hydratase / 3-hydroxybutyryl-CoA epimerase / enoyl-CoA isomerase: fadB.
Step 28: Acetoacetyl-CoA <=> Acetyl-CoA. 2 Acetyl-CoA <=> CoA + Acetoacetyl-CoA (R00238, EC 2.3.1.16, 2.3.1.9). Catalysed by acetyl-CoA C-acetyltransferase: atoB, HMF8227_01315; acetyl-CoA acyltransferase: fadA, HMF8227_02839.

[Fatty acid biosynthesis, initiation (module M00082, complete in this genome)]
Step 1: Acetyl-CoA => Malonyl-CoA. ATP + Acetyl-CoA + HCO3- <=> ADP + Orthophosphate + Malonyl-CoA (R00742, EC 6.4.1.2). Catalysed by acetyl-CoA carboxylase, biotin carboxylase subunit: accC (HMF8227_02847); acetyl-CoA carboxylase carboxyl transferase subunit alpha: accA (HMF8227_02138); acetyl-CoA carboxylase carboxyl transferase subunit beta: accD (HMF8227_01951); acetyl-CoA carboxylase biotin carboxyl carrier protein: HMF8227_02846.
Step 2: Malonyl-CoA => Malonyl-[acyl-carrier protein]. Malonyl-CoA + Acyl-carrier protein <=> CoA + Malonyl-[acyl-carrier protein] (R01626, EC 2.3.1.39). Catalysed by [acyl-carrier-protein] S-malonyltransferase: fabD (HMF8227_01551).
Step 3: From the substrate of step 1: Acetyl-CoA => Acetyl-[acyl-carrier protein]. Reaction R01624. No gene is listed for this step.
Step 4: Acetyl-[acyl-carrier protein] + Malonyl-[acyl-carrier protein] => Acetoacetyl-[acp]. Reaction R04355 (fabB, fabF), as in step 1 of module M00083.
- Alternative to steps 3-4: Acetyl-CoA + Malonyl-[acyl-carrier protein] => Acetoacetyl-[acp]. Acetyl-CoA + Malonyl-[acyl-carrier protein] <=> Acetoacetyl-[acp] + CoA + CO2 (R10707, EC 2.3.1.180). Catalysed by 3-oxoacyl-[acyl-carrier-protein] synthase III: fabH (HMF8227_01552).

[Further reactions]
- Hexadecanoic acid => Palmitoyl-CoA. ATP + Hexadecanoic acid + CoA <=> AMP + Palmitoyl-CoA + Diphosphate (R01280, EC 6.2.1.3). Catalysed by long-chain-fatty-acid---CoA ligase: HMF8227_00689, acsL (HMF8227_01822).
- Hexadecanoyl-[acp] => 3-Oxostearoyl-[acp]. Hexadecanoyl-[acp] + Malonyl-[acyl-carrier protein] <=> 3-Oxostearoyl-[acp] + Acyl-carrier protein + CO2 (R07762, EC 2.3.1.179, 2.3.1.41). Catalysed by 3-oxoacyl-[acyl-carrier-protein] synthase I: fabB; 3-oxoacyl-[acyl-carrier-protein] synthase II: fabF.
- 3-Oxostearoyl-[acp] => (3R)-3-Hydroxyoctadecanoyl-[acyl-carrier protein]. 3-Oxostearoyl-[acp] + NADPH + H+ <=> (3R)-3-Hydroxyoctadecanoyl-[acyl-carrier protein] + NADP+ (R07763, EC 1.1.1.100). Catalysed by 3-oxoacyl-[acyl-carrier protein] reductase: fabG, butA, idnO.
- (3R)-3-Hydroxyoctadecanoyl-[acyl-carrier protein] => (2E)-Octadecenoyl-[acp]. (3R)-3-Hydroxyoctadecanoyl-[acyl-carrier protein] <=> (2E)-Octadecenoyl-[acp] + H2O (R07764, EC 2.3.1.-, 4.2.1.-). Catalysed by 3-hydroxyacyl-[acyl-carrier-protein] dehydratase: fabZ.
- Links Stearoyl-CoA and Oleoyl-CoA. Stearoyl-CoA + 2 Ferrocytochrome b5 + Oxygen + 2 H+ <=> Oleoyl-CoA + 2 Ferricytochrome b5 + 2 H2O (R02222, EC 1.14.19.1). Catalysed by stearoyl-CoA desaturase (Delta-9 desaturase): desC (HMF8227_02023).

[Modules complete in this genome]
- beta-Oxidation, acyl-CoA synthesis (M00086)
- Fatty acid biosynthesis, initiation (M00082)
- Fatty acid biosynthesis, elongation (M00083)
- beta-Oxidation (M00087)
